Anaplerotic Reactions in Citrobacter sp.
Subsystem of Citrobacter sp. 30_2 (cgj-tang/MAMBO_MCMC_run), a genome-scale metabolic model of Citrobacter sp.. It holds 5 reactions and 8 genes.
The model file names no subsystems; reactions are grouped by the subsystem or pathway that their identifiers have in BiGG, VMH, KEGG or MetaCyc, so a group may be only a fragment of its pathway.

1. Isocitrate lyase (ICL), EC 4.1.3.1
   Isocitrate => glyoxylate + Succinate  (cytosol)
   Genes: 469595.3.peg.4361

2. malic enzyme (NAD) (ME1), EC 1.1.1.38
   (S)-malate(2-) + NAD+ => CO2 + NADH + pyruvate  (cytosol)
   Genes: 0000000.0.peg.2208

3. malic enzyme (NADP) (ME2), EC 1.1.1.40
   (S)-malate(2-) + NADP+ => CO2 + NADPH + pyruvate  (cytosol)
   Genes: 0000000.0.peg.841

4. inorganic diphosphatase (PPA), EC 3.6.1.1
   H2O + Diphosphate => H+ + 2 phosphate  (cytosol)
   Genes: 0000000.0.peg.2212 or 0000000.0.peg.2284 or 0000000.0.peg.3159 or 0000000.0.peg.4285

5. phosphoenolpyruvate carboxykinase (PPCK), EC 4.1.1.49
   ATP + Oxaloacetate => ADP + CO2 + Phosphoenolpyruvate  (cytosol)
   Genes: 469595.3.peg.3628

Genes: 469595.3.peg.4361, 0000000.0.peg.2208, 0000000.0.peg.841, 0000000.0.peg.2212, 0000000.0.peg.2284, 0000000.0.peg.3159, 0000000.0.peg.4285, 469595.3.peg.3628